blankName (saracardoso/Metabolic_Models): Oxidative phosphorylation
Organism: Homo sapiens
10 reactions and 100 genes.

reaction | equation | compartment | EC | gene rule | PMID
MAR03975 | H2O + PPi -> H+ + 2 Pi | endoplasmic reticulum | 3.6.1.1 | LHPP or PPA2 or PRUNE1 or PPA1 | 10542310, 16300924
MAR03977 | H2O + PPi -> H+ + 2 Pi | cytosol | 3.6.1.1 | LHPP or PPA2 or PRUNE1 or PPA1 | 10542310, 16300924
MAR03979 | H2O + PPi -> H+ + 2 Pi | peroxisome | 3.6.1.1 | LHPP or PPA2 or PRUNE1 or PPA1 | 10542310, 16300924
MAR06911 | FADH2 + ubiquinone <-> FAD + ubiquinol | mitochondria | 1.5.5.1 | ETFB or ETFA or SDHC or ETFDH | -
MAR06912 | H2O + PPi -> H+ + 2 Pi | mitochondria | 3.6.1.1 | LHPP or PPA2 or PRUNE1 or PPA1 | 10542310, 16300924
MAR06916 | ADP [mitochondria] + Pi [mitochondria] + 3 H+ [inner mitochondria] -> ATP [mitochondria] + 2 H+ [mitochondria] + H2O [mitochondria] | several | 3.6.1.3, 3.6.1.5, 3.6.3.1, 3.6.3.10, 3.6.3.14, 3.6.3.8, 3.6.3.9, 3.6.4.3, 3.6.4.4, 3.6.4.6, 3.6.4.12, 3.6.4.13 | ATP5F1D and ATP5F1B and ATP5PB and ATP5F1E and ATP5MC2 and ATP5F1A and ATP5MC3 and ATP5PF and ATP5MJ and ATP5MC1 and ATP5F1C and ATP5MG and ATP5PD and ATP5ME and ATP5MK and MT-ATP6 and MT-ATP8 and ATP5MF and ATP5PO | 2687158
MAR06921 | 5 H+ [mitochondria] + NADH [mitochondria] + ubiquinone [mitochondria] -> NAD+ [mitochondria] + ubiquinol [mitochondria] + 4 H+ [inner mitochondria] | several | 1.6.5.3 | NDUFAB1 and NDUFS1 and NDUFB4 and NDUFB2 and NDUFB7 and NDUFC1 and NDUFS8 and NDUFS7 and NDUFB3 and NDUFA8 and NDUFA1 and NDUFA5 and NDUFA10 and NDUFA2 and NDUFB5 and NDUFA9 and NDUFB10 and NDUFS6 and NDUFB11 and NDUFB9 and NDUFC2 and NDUFS2 and NDUFV3 and NDUFS4 and NDUFB6 and NDUFB8 and NDUFV1 and NDUFS5 and NDUFA3 and NDUFA11 and NDUFV2 and NDUFB1 and NDUFA12 and NDUFA6 and NDUFA13 and COXFA4 and MT-ND6 and MT-ND2 and MT-ND5 and MT-ND3 and MT-ND4 and MT-ND1 and MT-ND4L and NDUFS3 | 8443209
MAR06914 | 4 ferrocytochrome C [mitochondria] + 8 H+ [mitochondria] + O2 [mitochondria] -> 4 ferricytochrome C [mitochondria] + 2 H2O [mitochondria] + 4 H+ [inner mitochondria] | several | 1.9.3.1 | COX6A1 and COX7A2 and COX6B1 and COX7C and COX4I2 and COX4I1 and COX7B and COX5B and COX6A2 and COX6B2 and COX7A1 and COX6C and COX7B2 and COX8A and COX5A and COX8C and MT-CO2 and MT-CO1 and MT-CO3 | 3030416
MAR06918 | 2 ferricytochrome C [mitochondria] + 2 H+ [mitochondria] + ubiquinol [mitochondria] -> 2 ferrocytochrome C [mitochondria] + ubiquinone [mitochondria] + 4 H+ [inner mitochondria] | several | 1.10.2.2 | UQCRC1 and UQCR11 and UQCRC2 and UQCRB and UQCRQ and UQCRFS1 and UQCRH and CYC1 and UQCR10 and MT-CYB | 459885
MAR13081: CYOOm3i | 4 ferrocytochrome C [mitochondria] + 7.92 H+ [mitochondria] + O2 [mitochondria] -> 4 ferricytochrome C [mitochondria] + 1.96 H2O [mitochondria] + 0.02 O2- [mitochondria] + 4 H+ [inner mitochondria] | several | - | COX6A1 and COX7A2 and COX6B1 and COX7C and COX4I2 and COX4I1 and COX7B and COX5B and COX6A2 and COX6B2 and COX7A1 and COX6C and COX7B2 and COX8A and COX5A and COX8C and MT-CO2 and MT-CO1 and MT-CO3 | - Closed in the default model.

Genes: LHPP, PPA2, PRUNE1, PPA1, ETFB, ETFA, SDHC, ETFDH, COX6A1, COX7A2, COX6B1, COX7C, COX4I2, COX4I1, COX7B, COX5B, COX6A2, COX6B2, COX7A1, COX6C, COX7B2, COX8A, COX5A, COX8C, MT-CO2, MT-CO1, MT-CO3, ATP5F1D, ATP5F1B, ATP5PB, ATP5F1E, ATP5MC2, ATP5F1A, ATP5MC3, ATP5PF, ATP5MJ, ATP5MC1, ATP5F1C, ATP5MG, ATP5PD, ATP5ME, ATP5MK, MT-ATP6, MT-ATP8, ATP5MF, ATP5PO, UQCRC1, UQCR11, UQCRC2, UQCRB, UQCRQ, UQCRFS1, UQCRH, CYC1, UQCR10, MT-CYB, NDUFAB1, NDUFS1, NDUFB4, NDUFB2, NDUFB7, NDUFC1, NDUFS8, NDUFS7, NDUFB3, NDUFA8, NDUFA1, NDUFA5, NDUFA10, NDUFA2, NDUFB5, NDUFA9, NDUFB10, NDUFS6, NDUFB11, NDUFB9, NDUFC2, NDUFS2, NDUFV3, NDUFS4, NDUFB6, NDUFB8, NDUFV1, NDUFS5, NDUFA3, NDUFA11, NDUFV2, NDUFB1, NDUFA12, NDUFA6, NDUFA13, COXFA4, MT-ND6, MT-ND2, MT-ND5, MT-ND3, MT-ND4, MT-ND1, MT-ND4L, NDUFS3